# Other glycan degradation - Alteromonas sp. RKMC-009
KEGG pathway alr00511
Organism: Alteromonas sp. RKMC-009 (Prokaryotes > Bacteria > other Gammaproteobacteria > Alteromonas)
Projected from a reference pathway through KEGG orthologs, so not all of it need apply to this organism.
Class: Metabolism > Glycan biosynthesis and metabolism

## Genes
* DS731_00640: glycoside hydrolase family 2 [K01190; EC 3.2.1.23]
* DS731_19605: glycoside hydrolase family 2 protein [K01190; EC 3.2.1.23]
* DS731_16530: DUF4982 domain-containing protein [K01190; EC 3.2.1.23]
* DS731_12550: glycoside hydrolase family 95 protein [K15923; EC 3.2.1.51]
* DS731_20260: hypothetical protein [K01201; EC 3.2.1.45]
